# Biosynthesis of nucleotide sugars - Cordyceps militaris
KEGG pathway cmt01250
Organism: Cordyceps militaris (Eukaryotes > Fungi > Ascomycetes > Sordariomycetes)
Derived from the reference map by orthology, which does not show that the pathway is active here.
Class: Pathway map

UDP-GlcNAc biosynthesis, eukaryotes, Fru-6P => UDP-GlcNAc (module M00892, complete in this genome)
Step 1: D-Fructose 6-phosphate => D-Glucosamine 6-phosphate. L-Glutamine + D-Fructose 6-phosphate <=> L-Glutamate + D-Glucosamine 6-phosphate (R00768, EC 2.6.1.16). Catalysed by glutamine---fructose-6-phosphate transaminase (isomerizing): CCM_07033.
Step 2: D-Glucosamine 6-phosphate => N-Acetyl-D-glucosamine 6-phosphate. Acetyl-CoA + D-Glucosamine 6-phosphate <=> CoA + N-Acetyl-D-glucosamine 6-phosphate (R02058, EC 2.3.1.4). Catalysed by glucosamine-phosphate N-acetyltransferase: CCM_01159, CCM_06566.
Step 3: N-Acetyl-D-glucosamine 6-phosphate <=> N-Acetyl-alpha-D-glucosamine 1-phosphate (R08193, EC 5.4.2.3). Catalysed by phosphoacetylglucosamine mutase: CCM_07039.
Step 4: N-Acetyl-alpha-D-glucosamine 1-phosphate => UDP-N-acetyl-alpha-D-glucosamine. UTP + N-Acetyl-alpha-D-glucosamine 1-phosphate <=> Diphosphate + UDP-N-acetyl-alpha-D-glucosamine (R00416, EC 2.7.7.23). Catalysed by UDP-N-acetylglucosamine/UDP-N-acetylgalactosamine diphosphorylase: CCM_05430.

UDP-Glc biosynthesis, Glc => UDP-Glc (module M00549, complete in this genome)
Step 1: alpha-D-Glucose => alpha-D-Glucose 6-phosphate. ATP + alpha-D-Glucose <=> ADP + alpha-D-Glucose 6-phosphate (R01786, EC 2.7.1.1). Catalysed by hexokinase: CCM_03320, CCM_04625, CCM_06280, CCM_08316.
Step 2: alpha-D-Glucose 6-phosphate => D-Glucose 1-phosphate. D-Glucose 1-phosphate <=> alpha-D-Glucose 6-phosphate (R00959, EC 5.4.2.2). Catalysed by phosphoglucomutase: CCM_02278.
Step 3: D-Glucose 1-phosphate => UDP-glucose. UTP + D-Glucose 1-phosphate <=> Diphosphate + UDP-glucose (R00289, EC 2.7.7.9). Catalysed by UTP--glucose-1-phosphate uridylyltransferase: CCM_06235.

GDP-Man biosynthesis, Man => GDP-Man (module M01015, complete in this genome)
Step 1: D-Mannose => D-Mannose 6-phosphate. ATP + D-Mannose <=> ADP + D-Mannose 6-phosphate (R01326, EC 2.7.1.1). Catalysed by hexokinase: CCM_03320, CCM_04625, CCM_06280, CCM_08316.
Step 2: D-Mannose 6-phosphate <=> D-Mannose 1-phosphate (R01818, EC 5.4.2.8). Catalysed by phosphomannomutase: CCM_01558.
Step 3: D-Mannose 1-phosphate => GDP-mannose. GTP + D-Mannose 1-phosphate <=> Diphosphate + GDP-mannose (R00885, EC 2.7.7.13). Catalysed by mannose-1-phosphate guanylyltransferase: CCM_08766.

UDP-Gal biosynthesis, Gal => UDP-Gal (module M00554, complete in this genome)
Step 1: alpha-D-Galactose => alpha-D-Galactose 1-phosphate. ATP + alpha-D-Galactose <=> ADP + alpha-D-Galactose 1-phosphate (R01092, EC 2.7.1.6). Catalysed by galactokinase: CCM_00637.
Step 2: alpha-D-Galactose 1-phosphate => UDP-alpha-D-galactose. UDP-glucose + alpha-D-Galactose 1-phosphate <=> D-Glucose 1-phosphate + UDP-alpha-D-galactose (R00955, EC 2.7.7.12). Catalysed by UDPglucose--hexose-1-phosphate uridylyltransferase: CCM_09317.

UDP-Galf biosynthesis, UDP-Glc => UDP-Galf (module M01004, complete in this genome)
Step 1: UDP-glucose <=> UDP-alpha-D-galactose (R00291, EC 5.1.3.2). Catalysed by UDP-glucose 4-epimerase: CCM_07583.
Step 2: UDP-alpha-D-galactose <=> UDP-alpha-D-galactofuranose (R00505, EC 5.4.99.9). Catalysed by UDP-galactopyranose mutase: CCM_00262.

Further reactions
D-Fructose 6-phosphate <=> D-Mannose 6-phosphate. D-Mannose 6-phosphate <=> D-Fructose 6-phosphate (R00772, EC 5.3.1.8). Catalysed by mannose-6-phosphate isomerase: CCM_09643.
N-Acetyl-alpha-D-galactosamine 1-phosphate => UDP-N-acetyl-D-galactosamine. UTP + N-Acetyl-alpha-D-galactosamine 1-phosphate <=> Diphosphate + UDP-N-acetyl-D-galactosamine (R10183, EC 2.7.7.83). Catalysed by UDP-N-acetylglucosamine/UDP-N-acetylgalactosamine diphosphorylase: CCM_05430.
UDP-glucose => UDP-glucuronate. UDP-glucose + H2O + 2 NAD+ <=> UDP-glucuronate + 2 NADH + 2 H+ (R00286, EC 1.1.1.22). Catalysed by UDPglucose 6-dehydrogenase: CCM_01686.
myo-Inositol => D-Glucuronate. myo-Inositol + Oxygen <=> D-Glucuronate + H2O (R01184, EC 1.13.99.1). Catalysed by inositol oxygenase: CCM_00628.
alpha-D-Glucose 6-phosphate <=> D-Fructose 6-phosphate (R13199, EC 5.3.1.9). Catalysed by glucose-6-phosphate isomerase: CCM_09292.
D-Fructose => D-Fructose 6-phosphate. ATP + D-Fructose <=> ADP + D-Fructose 6-phosphate (R00760, EC 2.7.1.1). Catalysed by hexokinase: CCM_03320, CCM_04625, CCM_06280, CCM_08316.
D-Glucosamine => D-Glucosamine 6-phosphate. ATP + D-Glucosamine <=> ADP + D-Glucosamine 6-phosphate (R01961, EC 2.7.1.1). Catalysed by hexokinase: CCM_03320, CCM_04625, CCM_06280, CCM_08316.

Modules complete in this genome
UDP-Glc biosynthesis, Glc => UDP-Glc (M00549)
UDP-Gal biosynthesis, Gal => UDP-Gal (M00554)
UDP-GlcNAc biosynthesis, eukaryotes, Fru-6P => UDP-GlcNAc (M00892)
UDP-Galf biosynthesis, UDP-Glc => UDP-Galf (M01004)
GDP-Man biosynthesis, Man => GDP-Man (M01015)
GDP-Man biosynthesis, Fru-6P => GDP-Man (M01000)
